One subsystem of Automatically generated from KEGG database (eljungqvist/eciGEL), a genome-scale metabolic model of an organism or community that the file does not name: 37 reactions and 17 genes.

1. GTP 8,9-hydrolase, EC 3.5.4.16
   H2O + GTP → Formamidopyrimidine nucleoside triphosphate  (cytosol)
   Genes: IB49_02845
   Note: Included by getKEGGModelForOrganism (using HMMs)

2. GTP 8,9-hydrolase (reversible), EC 3.5.4.16
   Formamidopyrimidine nucleoside triphosphate → H2O + GTP  (cytosol)
   Genes: IB49_02845
   Note: Included by getKEGGModelForOrganism (using HMMs)

3. formamidopyrimidine nucleoside triphosphate amidohydrolase, EC 3.5.4.16
   H2O + Formamidopyrimidine nucleoside triphosphate → Formate + 2,5-Diaminopyrimidine nucleoside triphosphate  (cytosol)
   Genes: IB49_02845
   Note: Included by getKEGGModelForOrganism (using HMMs)

4. 6-carboxy-5,6,7,8-tetrahydropterin ammonia-lyase, EC 4.3.99.3
   6-Carboxy-5,6,7,8-tetrahydropterin → Ammonia + 7-Carboxy-7-carbaguanine  (cytosol)
   Genes: IB49_15175
   Note: Included by getKEGGModelForOrganism (using HMMs)

5. 7-carboxy-7-carbaguanine:ammonia ligase (ADP-forming), EC 6.3.4.20
   ATP + Ammonia + 7-Carboxy-7-carbaguanine → H2O + ADP + Orthophosphate + 7-Cyano-7-carbaguanine  (cytosol)
   Genes: IB49_15165
   Note: Included by getKEGGModelForOrganism (using HMMs)

6. 7-aminomethyl-7-carbaguanine:NADP+ oxidoreductase (reversible), EC 1.7.1.13
   2 NADPH + 2 H+ + 7-Cyano-7-carbaguanine → 2 NADP+ + 7-Aminomethyl-7-carbaguanine  (cytosol)
   Genes: IB49_15180
   Note: Included by getKEGGModelForOrganism (using HMMs)

7. 7-aminomethyl-7-carbaguanine:NADP+ oxidoreductase, EC 1.7.1.13
   2 NADP+ + 7-Aminomethyl-7-carbaguanine → 2 NADPH + 2 H+ + 7-Cyano-7-carbaguanine  (cytosol)
   Genes: IB49_15180
   Note: Included by getKEGGModelForOrganism (using HMMs)

8. 7-carboxy-7-carbaguanine:ammonia ligase (ADP-forming) (reversible), EC 6.3.4.20
   H2O + ADP + Orthophosphate + 7-Cyano-7-carbaguanine → ATP + Ammonia + 7-Carboxy-7-carbaguanine  (cytosol)
   Genes: IB49_15165
   Note: Included by getKEGGModelForOrganism (using HMMs)

9. chorismate:L-glutamine aminotransferase, EC 2.6.1.85
   L-Glutamine + Chorismate → L-Glutamate + 4-Amino-4-deoxychorismate  (cytosol)
   Genes: IB49_10550
   Note: Included by getKEGGModelForOrganism (using HMMs)

10. chorismate:L-glutamine aminotransferase (reversible), EC 2.6.1.85
   L-Glutamate + 4-Amino-4-deoxychorismate → L-Glutamine + Chorismate  (cytosol)
   Genes: IB49_10550
   Note: Included by getKEGGModelForOrganism (using HMMs)

11. chorismate:L-glutamine aminotransferase, EC 2.6.1.85
   L-Glutamine + Chorismate → L-Glutamate + 4-Amino-4-deoxychorismate  (cytosol)
   Genes: IB49_10555
   Note: Included by getKEGGModelForOrganism (using HMMs)

12. chorismate:L-glutamine aminotransferase (reversible), EC 2.6.1.85
   L-Glutamate + 4-Amino-4-deoxychorismate → L-Glutamine + Chorismate  (cytosol)
   Genes: IB49_10555
   Note: Included by getKEGGModelForOrganism (using HMMs)

13. 4-amino-4-deoxychorismate pyruvate-lyase, EC 4.1.3.38
   4-Amino-4-deoxychorismate → Pyruvate + H+ + 4-Aminobenzoate  (cytosol)
   Genes: IB49_10560
   Note: Included by getKEGGModelForOrganism (using HMMs)

14. 6-(hydroxymethyl)-7,8-dihydropterin:4-aminobenzoate 2-amino-4-hydroxydihydropteridine-6-methenyltransferase, EC 2.5.1.15
   4-Aminobenzoate + 6-(Hydroxymethyl)-7,8-dihydropterin → H2O + Dihydropteroate  (cytosol)
   Genes: IB49_10565
   Note: Included by getKEGGModelForOrganism (using HMMs)

15. 6-(hydroxymethyl)-7,8-dihydropterin:4-aminobenzoate 2-amino-4-hydroxydihydropteridine-6-methenyltransferase (reversible), EC 2.5.1.15
   H2O + Dihydropteroate → 4-Aminobenzoate + 6-(Hydroxymethyl)-7,8-dihydropterin  (cytosol)
   Genes: IB49_10565
   Note: Included by getKEGGModelForOrganism (using HMMs)

16. (7,8-dihydropterin-6-yl)methyl diphosphate:4-aminobenzoate 2-amino-4-hydroxy-7,8-dihydropteridine-6-methenyltransferase, EC 2.5.1.15
   4-Aminobenzoate + 6-Hydroxymethyl-7,8-dihydropterin diphosphate → Diphosphate + Dihydropteroate  (cytosol)
   Genes: IB49_10565
   Note: Included by getKEGGModelForOrganism (using HMMs)

17. ATP:6-hydroxymethyl-7,8-dihydropterin 6'-diphosphotransferase, EC 2.7.6.3
   ATP + 6-(Hydroxymethyl)-7,8-dihydropterin → AMP + H+ + 6-Hydroxymethyl-7,8-dihydropterin diphosphate  (cytosol)
   Genes: IB49_10565
   Note: Included by getKEGGModelForOrganism (using HMMs)

18. ATP:6-hydroxymethyl-7,8-dihydropterin 6'-diphosphotransferase, EC 2.7.6.3
   ATP + 6-(Hydroxymethyl)-7,8-dihydropterin → AMP + H+ + 6-Hydroxymethyl-7,8-dihydropterin diphosphate  (cytosol)
   Genes: IB49_10575
   Note: Included by getKEGGModelForOrganism (using HMMs)

19. 7,8-dihydroneopterin glycolaldehyde-lyase [6-(hydroxymethyl)-7,8-dihydropterin-forming] (reversible), EC 4.1.2.25
   Glycolaldehyde + 6-(Hydroxymethyl)-7,8-dihydropterin → 7,8-Dihydroneopterin  (cytosol)
   Genes: IB49_10575
   Note: Included by getKEGGModelForOrganism (using HMMs)

20. 7,8-dihydroneopterin glycolaldehyde-lyase [6-(hydroxymethyl)-7,8-dihydropterin-forming], EC 4.1.2.25
   7,8-Dihydroneopterin → Glycolaldehyde + 6-(Hydroxymethyl)-7,8-dihydropterin  (cytosol)
   Genes: IB49_10575
   Note: Included by getKEGGModelForOrganism (using HMMs)

21. 7,8-dihydroneopterin glycolaldehyde-lyase [6-(hydroxymethyl)-7,8-dihydropterin-forming] (reversible), EC 4.1.2.25
   Glycolaldehyde + 6-(Hydroxymethyl)-7,8-dihydropterin → 7,8-Dihydroneopterin  (cytosol)
   Genes: IB49_10570
   Note: Included by getKEGGModelForOrganism (using HMMs)

22. 7,8-dihydroneopterin glycolaldehyde-lyase [6-(hydroxymethyl)-7,8-dihydropterin-forming], EC 4.1.2.25
   7,8-Dihydroneopterin → Glycolaldehyde + 6-(Hydroxymethyl)-7,8-dihydropterin  (cytosol)
   Genes: IB49_10570
   Note: Included by getKEGGModelForOrganism (using HMMs)

23. 4-amino-4-deoxychorismate pyruvate-lyase, EC 4.1.3.38
   4-Amino-4-deoxychorismate → Pyruvate + H+ + 4-Aminobenzoate  (cytosol)
   Genes: IB49_10550
   Note: Included by getKEGGModelForOrganism (using HMMs)

24. ATP:molybdopterin adenylyltransferase, EC 2.7.7.75
   ATP + H+ + Molybdopterin → Diphosphate + Adenylated molybdopterin  (cytosol)
   Genes: IB49_05695
   Note: Included by getKEGGModelForOrganism (using HMMs)

25. ATP:molybdopterin adenylyltransferase (reversible), EC 2.7.7.75
   Diphosphate + Adenylated molybdopterin → ATP + H+ + Molybdopterin  (cytosol)
   Genes: IB49_05695
   Note: Included by getKEGGModelForOrganism (using HMMs)

26. adenylyl-molybdopterin:molybdate molybdate transferase (AMP-forming), EC 2.10.1.1
   H+ + Molybdate + Adenylated molybdopterin → H2O + AMP + Molybdoenzyme molybdenum cofactor  (cytosol)
   Genes: IB49_14215
   Note: Included by getKEGGModelForOrganism (using HMMs)

27. adenylyl-molybdopterin:molybdate molybdate transferase (AMP-forming) (reversible), EC 2.10.1.1
   H2O + AMP + Molybdoenzyme molybdenum cofactor → H+ + Molybdate + Adenylated molybdopterin  (cytosol)
   Genes: IB49_14215
   Note: Included by getKEGGModelForOrganism (using HMMs)

28. GTP:molybdenum cofactor guanylyltransferase, EC 2.7.7.77
   GTP + Molybdoenzyme molybdenum cofactor → Diphosphate + Guanylyl molybdenum cofactor  (cytosol)
   Genes: IB49_14100
   Note: Included by getKEGGModelForOrganism (using HMMs)

29. GTP:molybdenum cofactor guanylyltransferase (reversible), EC 2.7.7.77
   Diphosphate + Guanylyl molybdenum cofactor → GTP + Molybdoenzyme molybdenum cofactor  (cytosol)
   Genes: IB49_14100
   Note: Included by getKEGGModelForOrganism (using HMMs)

30. CTP:molybdenum cofactor cytidylyltransferase, EC 2.7.7.76
   CTP + Molybdoenzyme molybdenum cofactor → Diphosphate + Cytidylyl molybdenum cofactor  (cytosol)
   Genes: IB49_12415
   Note: Included by getKEGGModelForOrganism (using HMMs)

31. CTP:molybdenum cofactor cytidylyltransferase (reversible), EC 2.7.7.76
   Diphosphate + Cytidylyl molybdenum cofactor → CTP + Molybdoenzyme molybdenum cofactor  (cytosol)
   Genes: IB49_12415
   Note: Included by getKEGGModelForOrganism (using HMMs)

32. (8S)-3',8-cyclo-7,8-dihydroguanosine 5'-triphosphate lyase (cyclic pyranopterin phosphate-forming), EC 4.6.1.17
   H2O + (8S)-3',8-Cyclo-7,8-dihydroguanosine 5'-triphosphate → Diphosphate + Precursor Z  (cytosol)
   Genes: IB49_11565
   Note: Included by getKEGGModelForOrganism (using HMMs)

33. (8S)-3',8-cyclo-7,8-dihydroguanosine 5'-triphosphate lyase (cyclic pyranopterin phosphate-forming) (reversible), EC 4.6.1.17
   Diphosphate + Precursor Z → H2O + (8S)-3',8-Cyclo-7,8-dihydroguanosine 5'-triphosphate  (cytosol)
   Genes: IB49_11565
   Note: Included by getKEGGModelForOrganism (using HMMs)

34. (8S)-3',8-cyclo-7,8-dihydroguanosine 5'-triphosphate lyase (cyclic pyranopterin phosphate-forming), EC 4.6.1.17
   H2O + (8S)-3',8-Cyclo-7,8-dihydroguanosine 5'-triphosphate → Diphosphate + Precursor Z  (cytosol)
   Genes: IB49_14200
   Note: Included by getKEGGModelForOrganism (using HMMs)

35. (8S)-3',8-cyclo-7,8-dihydroguanosine 5'-triphosphate lyase (cyclic pyranopterin phosphate-forming) (reversible), EC 4.6.1.17
   Diphosphate + Precursor Z → H2O + (8S)-3',8-Cyclo-7,8-dihydroguanosine 5'-triphosphate  (cytosol)
   Genes: IB49_14200
   Note: Included by getKEGGModelForOrganism (using HMMs)

36. tetrahydrobiopterin:NADP+ oxidoreductase (7,8-dihydrobiopterin-forming), EC 1.5.1.3
   NADP+ + Tetrahydrobiopterin → NADPH + H+ + 7,8-Dihydrobiopterin  (cytosol)
   Genes: IB49_00910
   Note: Included by getKEGGModelForOrganism (using HMMs)

37. tetrahydrobiopterin:NADP+ oxidoreductase (7,8-dihydrobiopterin-forming) (reversible), EC 1.5.1.3
   NADPH + H+ + 7,8-Dihydrobiopterin → NADP+ + Tetrahydrobiopterin  (cytosol)
   Genes: IB49_00910
   Note: Included by getKEGGModelForOrganism (using HMMs)

Genes: IB49_02845, IB49_10550, IB49_10555, IB49_10565, IB49_10575, IB49_10570, IB49_10560, IB49_15180, IB49_05695, IB49_14215, IB49_15165, IB49_15175, IB49_11565, IB49_14200, IB49_14100, IB49_12415, IB49_00910

Subsystem: Folate biosynthesis